One subsystem of AGORA 1.03 Lysinibacillus fusiformis ZB2, a genome-scale metabolic model of Lysinibacillus fusiformis ZB2: 14 reactions and 10 genes.

reaction | equation | compartment | EC | gene rule | PMID
1-deoxy-D-xylulose 5-phosphate synthase | Glyceraldehyde 3-phosphate + proton + pyruvate → carbon dioxide + 1-deoxy-D-xylulose 5-phosphate | cytosol | 2.2.1.7 | 1231627.3.peg.157 | -
1-deoxy-D-xylulose reductoisomerase, reversible | 1-deoxy-D-xylulose 5-phosphate + proton + Nicotinamide adenine dinucleotide phosphate - reduced ⇌ 2-C-methyl-D-erythritol 4-phosphate + Nicotinamide adenine dinucleotide phosphate | cytosol | - | g.25748.CDS.1552 | -
2-C-methyl-D-erythritol 4-phosphate cytidylyltransferase | 2-C-methyl-D-erythritol 4-phosphate + CTP + proton → 4-(cytidine 5-diphospho)-2-C-methyl-D-erythritol + Diphosphate | cytosol | 2.7.7.60 | g.25748.CDS.2986 | -
4-(cytidine 5-diphospho)-2-C-methyl-D-erythritol kinase | 4-(cytidine 5-diphospho)-2-C-methyl-D-erythritol + ATP → 2-phospho-4-(cytidine 5-diphospho)-2-C-methyl-D-erythritol + ADP + proton | cytosol | 2.7.1.148 | g.25748.CDS.4149 | -
2-C-methyl-D-erythritol 2,4-cyclodiphosphate synthase | 2-phospho-4-(cytidine 5-diphospho)-2-C-methyl-D-erythritol → 2-C-methyl-D-erythritol 2,4-cyclodiphosphate + CMP | cytosol | 4.6.1.12 | g.25748.CDS.3239 | -
2C-methyl-D-erythritol 2,4 cyclodiphosphate dehydratase | 2-C-methyl-D-erythritol 2,4-cyclodiphosphate + Nicotinamide adenine dinucleotide - reduced → 1-hydroxy-2-methyl-2-(E)-butenyl 4-diphosphate + Water + Nicotinamide adenine dinucleotide | cytosol | - | g.25748.CDS.765 | -
1-hydroxy-2-methyl-2-(E)-butenyl 4-diphosphate reductase (dmpp) | 1-hydroxy-2-methyl-2-(E)-butenyl 4-diphosphate + proton + Nicotinamide adenine dinucleotide - reduced → Dimethylallyl diphosphate + Water + Nicotinamide adenine dinucleotide | cytosol | 1.17.1.2 | g.25748.CDS.914 | -
4-hydroxy-3-methylbut-2-enyl diphosphate reductase (NADP), reversible | 1-hydroxy-2-methyl-2-(E)-butenyl 4-diphosphate + proton + Nicotinamide adenine dinucleotide phosphate - reduced ⇌ Dimethylallyl diphosphate + Water + Nicotinamide adenine dinucleotide phosphate | cytosol | - | g.25748.CDS.914 | -
1-hydroxy-2-methyl-2-(E)-butenyl 4-diphosphate reductase (ipdp) | 1-hydroxy-2-methyl-2-(E)-butenyl 4-diphosphate + proton + Nicotinamide adenine dinucleotide - reduced → Water + Isopentenyl diphosphate + Nicotinamide adenine dinucleotide | cytosol | 1.17.1.2 | g.25748.CDS.914 | -
geranylgeranyltranstransferase | 2-trans,6-trans,10-trans-geranylgeranyl diphosphate(3-) + Isopentenyl diphosphate → all-trans-Pentaprenyl diphosphate + Diphosphate | cytosol | 2.5.1.81 | ((g.25748.CDS.536)) or ((g.25748.CDS.1040)) or ((g.25748.CDS.1412)) | -
trans-pentaprenyltranstransferase | Isopentenyl diphosphate + all-trans-Pentaprenyl diphosphate → all-trans-Hexaprenyl diphosphate + Diphosphate | cytosol | 2.5.1.- | ((g.25748.CDS.536)) or ((g.25748.CDS.1040)) or ((g.25748.CDS.1412)) | -
trans-hexaprenyltranstransferase | all-trans-Hexaprenyl diphosphate + Isopentenyl diphosphate → all-trans-Heptaprenyl diphosphate + Diphosphate | cytosol | 2.5.1.- | ((g.25748.CDS.536)) or ((g.25748.CDS.1040) and (g.25748.CDS.1412)) | -
all-trans-Heptaprenyltransferase | all-trans-Heptaprenyl diphosphate + Isopentenyl diphosphate → all-trans-Octaprenyl diphosphate + Diphosphate | cytosol | - | g.25748.CDS.536 | -
isopentenyl-diphosphateNAD(P)+ oxidoreductase | 1-hydroxy-2-methyl-2-(E)-butenyl 4-diphosphate + proton + Nicotinamide adenine dinucleotide phosphate - reduced → Water + Isopentenyl diphosphate + Nicotinamide adenine dinucleotide phosphate | cytosol | - | g.25748.CDS.914 | -

Genes: g.25748.CDS.4149, g.25748.CDS.914, g.25748.CDS.1552, 1231627.3.peg.157, g.25748.CDS.536, g.25748.CDS.1040, g.25748.CDS.1412, g.25748.CDS.765, g.25748.CDS.3239, g.25748.CDS.2986

Subsystem: Terpenoid backbone biosynthesis